Glycerophospholipid metabolism in Bacillus cereus BAG6O 1 (part 2 of 2)
Subsystem of AGORA2 Bacillus cereus BAG6O 1, a genome-scale metabolic model of Bacillus cereus BAG6O 1, version 2.01. It holds 203 reactions and 85 genes.

102. isotetradecanoyl-phosphatidate cytidylyltransferase (DASYNI14), EC 2.7.7.41
   CTP + proton + 1,2-diisotetradecanoyl-sn-glycerol 3-phosphate (12-methyl-tridecanoyl, iso-C14) → CDP-1,2-diisotetradecanoylglycerol (12-methyl-tridecanoyl, iso-C14) + Diphosphate  (cytosol)
   Genes: IEK_RS08625 or WP_000813595.1

103. isotetradecanoyl-CDPdiacylglycerolsn-glycerol-3-phosphate 3-phosphatidyltransferase (PGSAI14), EC 2.7.8.5
   CDP-1,2-diisotetradecanoylglycerol (12-methyl-tridecanoyl, iso-C14) + Glycerol 3-phosphate → CMP + proton + Phosphatidylglycerophosphate (12-methyltridecanoyl, iso-C14)  (cytosol)
   Genes: WP_001052980.1 or IEK_RS08820

104. isotetradecanoyl-Phosphatidylglycerophosphate phosphohydrolase (PGPPI14), EC 3.1.3.27
   Water + Phosphatidylglycerophosphate (12-methyltridecanoyl, iso-C14) → Phosphatidylglycerol (12-methyltridecanoyl, iso-C14) + hydrogenphosphate  (cytosol)
   Genes: WP_000665097.1 or (IEK_RS03895 or IEK_RS16035 or IEK_RS20585)

105. isotetradecanoyl-CDPdiacylglycerol-serine O-phosphatidyltransferase (PSSAI14), EC 2.7.8.8
   CDP-1,2-diisotetradecanoylglycerol (12-methyl-tridecanoyl, iso-C14) + L-serine → CMP + proton + Phosphatidylserine (12-methyl-tridecanoyl, iso-C14)  (cytosol)
   Genes: IEK_RS22020 or WP_000285424.1 or WP_033659275.1 or IEK_RS19920

106. isotetradecanoyl-phosphatidylserine decarboxylase (PSDI14), EC 4.1.1.65
   proton + Phosphatidylserine (12-methyl-tridecanoyl, iso-C14) → Carbon dioxide + Phosphatidylethanolamine (12-methyl-tridecanoyl, iso-C14)  (cytosol)
   Genes: IEK_RS05920 or WP_001254986.1

107. isopentadecanoyl-glycerol-3-phosphate O-acyltransferase (G3PATI15), EC 2.3.1.15
   Glycerol 3-phosphate + proton + fa3coa,Iso-C15:0 CoA Isopentadecanoyl-CoA → 1-isopentadecanoyl-sn-glycerol 3-phosphate (13-methyl-tetradecanoyl, iso-C15) + Coenzyme A  (cytosol)
   Genes: (WP_000258971.1 or WP_000610842.1) or (IEK_RS08470 and IEK_RS09850)

108. isopentadecanoyl-1-acylglycerol-3-phosphate O-acyltransferase (ACOAAGPATI15), EC 2.3.1.51
   1-isopentadecanoyl-sn-glycerol 3-phosphate (13-methyl-tetradecanoyl, iso-C15) + fa3coa,Iso-C15:0 CoA Isopentadecanoyl-CoA → Coenzyme A + proton + 1,2-diisopentadecanoyl-sn-glycerol 3-phosphate (13-methyl-tetradecanoyl, iso-C15)  (cytosol)
   Genes: WP_000277795.1 or IEK_RS25595 or IEK_RS16360 or WP_000616571.1

109. isopentadecanoyl-phosphatidate cytidylyltransferase (DASYNI15), EC 2.7.7.41
   CTP + proton + 1,2-diisopentadecanoyl-sn-glycerol 3-phosphate (13-methyl-tetradecanoyl, iso-C15) → CDP-1,2-diisopentadecanoylglycerol (13-methyl-tetradecanoyl, iso-C15) + Diphosphate  (cytosol)
   Genes: IEK_RS08625 or WP_000813595.1

110. isopentadecanoyl-CDPdiacylglycerolsn-glycerol-3-phosphate 3-phosphatidyltransferase (PGSAI15), EC 2.7.8.5
   CDP-1,2-diisopentadecanoylglycerol (13-methyl-tetradecanoyl, iso-C15) + Glycerol 3-phosphate → CMP + proton + Phosphatidylglycerophosphate (13-methyltetradecanoyl, iso-C15)  (cytosol)
   Genes: WP_001052980.1 or IEK_RS08820

111. isopentadecanoyl-Phosphatidylglycerophosphate phosphohydrolase (PGPPI15), EC 3.1.3.27
   Water + Phosphatidylglycerophosphate (13-methyltetradecanoyl, iso-C15) → Phosphatidylglycerol (13-methyltetradecanoyl, iso-C15) + hydrogenphosphate  (cytosol)
   Genes: WP_000665097.1 or (IEK_RS20585 or IEK_RS16035 or IEK_RS03895)

112. isopentadecanoyl-CDPdiacylglycerol-serine O-phosphatidyltransferase (PSSAI15), EC 2.7.8.8
   CDP-1,2-diisopentadecanoylglycerol (13-methyl-tetradecanoyl, iso-C15) + L-serine → CMP + proton + Phosphatidylserine (13-methyl-tetradecanoyl, iso-C15)  (cytosol)
   Genes: WP_000285424.1 or IEK_RS22020 or WP_033659275.1 or IEK_RS19920

113. isopentadecanoyl-phosphatidylserine decarboxylase (PSDI15), EC 4.1.1.65
   proton + Phosphatidylserine (13-methyl-tetradecanoyl, iso-C15) → Carbon dioxide + Phosphatidylethanolamine (13-methyl-tetradecanoyl, iso-C15)  (cytosol)
   Genes: IEK_RS05920 or WP_001254986.1

114. isohexadecanoyl-glycerol-3-phosphate O-acyltransferase (G3PATI16), EC 2.3.1.15
   Glycerol 3-phosphate + proton + fa6coa,Iso-C16:0 CoA Isohexadecanoyl-CoA → 1-isohexadecanoyl-sn-glycerol 3-phosphate (14-methyl-pentadecanoyl, iso-C16) + Coenzyme A  (cytosol)
   Genes: (WP_000258971.1 or WP_000610842.1) or (IEK_RS09850 and IEK_RS08470)

115. isohexadecanoyl-1-acylglycerol-3-phosphate O-acyltransferase (ACOAAGPATI16), EC 2.3.1.51
   1-isohexadecanoyl-sn-glycerol 3-phosphate (14-methyl-pentadecanoyl, iso-C16) + fa6coa,Iso-C16:0 CoA Isohexadecanoyl-CoA → Coenzyme A + proton + 1,2-diisohexadecanoyl-sn-glycerol 3-phosphate (14-methyl-pentadecanoyl, iso-C16)  (cytosol)
   Genes: IEK_RS16360 or WP_000616571.1 or WP_000277795.1 or IEK_RS25595

116. isohexadecanoyl-phosphatidate cytidylyltransferase (DASYNI16), EC 2.7.7.41
   CTP + proton + 1,2-diisohexadecanoyl-sn-glycerol 3-phosphate (14-methyl-pentadecanoyl, iso-C16) → CDP-1,2-diisohexadecanoylglycerol (14-methyl-pentadecanoyl, iso-C16) + Diphosphate  (cytosol)
   Genes: WP_000813595.1 or IEK_RS08625

117. isohexadecanoyl-CDPdiacylglycerolsn-glycerol-3-phosphate 3-phosphatidyltransferase (PGSAI16), EC 2.7.8.5
   CDP-1,2-diisohexadecanoylglycerol (14-methyl-pentadecanoyl, iso-C16) + Glycerol 3-phosphate → CMP + proton + Phosphatidylglycerophosphate (14-methylpentadecanoyl, iso-C16)  (cytosol)
   Genes: WP_001052980.1 or IEK_RS08820

118. isohexadecanoyl-Phosphatidylglycerophosphate phosphohydrolase (PGPPI16), EC 3.1.3.27
   Water + Phosphatidylglycerophosphate (14-methylpentadecanoyl, iso-C16) → Phosphatidylglycerol (14-methylpentadecanoyl, iso-C16) + hydrogenphosphate  (cytosol)
   Genes: WP_000665097.1 or (IEK_RS20585 or IEK_RS03895 or IEK_RS16035)

119. isohexadecanoyl-CDPdiacylglycerol-serine O-phosphatidyltransferase (PSSAI16), EC 2.7.8.8
   CDP-1,2-diisohexadecanoylglycerol (14-methyl-pentadecanoyl, iso-C16) + L-serine → CMP + proton + Phosphatidylserine (14-methyl-pentadecanoyl, iso-C16)  (cytosol)
   Genes: WP_000285424.1 or IEK_RS22020 or WP_033659275.1 or IEK_RS19920

120. isohexadecanoyl-phosphatidylserine decarboxylase (PSDI16), EC 4.1.1.65
   proton + Phosphatidylserine (14-methyl-pentadecanoyl, iso-C16) → Carbon dioxide + Phosphatidylethanolamine (14-methyl-pentadecanoyl, iso-C16)  (cytosol)
   Genes: WP_001254986.1 or IEK_RS05920

121. isoheptadecanoyl-glycerol-3-phosphate O-acyltransferase (G3PATI17), EC 2.3.1.15
   Glycerol 3-phosphate + fa11coa, Iso-C17:0 CoA Isoheptadecanoyl-CoA → 1-isoheptadecanoyl-sn-glycerol 3-phosphate (15-methyl-hexadecanoyl, iso-C17) + Coenzyme A  (cytosol)
   Genes: (WP_000610842.1 or WP_000258971.1) or (IEK_RS09850 and IEK_RS08470)

122. isoheptadecanoyl-1-acylglycerol-3-phosphate O-acyltransferase (ACOAAGPATI17), EC 2.3.1.51
   1-isoheptadecanoyl-sn-glycerol 3-phosphate (15-methyl-hexadecanoyl, iso-C17) + fa11coa, Iso-C17:0 CoA Isoheptadecanoyl-CoA → Coenzyme A + 1,2-diisoheptadecanoyl-sn-glycerol 3-phosphate (15-methyl-hexadecanoyl, iso-C17)  (cytosol)
   Genes: IEK_RS16360 or WP_000616571.1 or WP_000277795.1 or IEK_RS25595

123. isoheptadecanoyl-phosphatidate cytidylyltransferase (DASYNI17), EC 2.7.7.41
   CTP + proton + 1,2-diisoheptadecanoyl-sn-glycerol 3-phosphate (15-methyl-hexadecanoyl, iso-C17) → CDP-1,2-diisoheptadecanoylglycerol (15-methyl-hexadecanoyl, iso-C17) + Diphosphate  (cytosol)
   Genes: IEK_RS08625 or WP_000813595.1

124. isoheptadecanoyl-CDPdiacylglycerolsn-glycerol-3-phosphate 3-phosphatidyltransferase (PGSAI17), EC 2.7.8.5
   CDP-1,2-diisoheptadecanoylglycerol (15-methyl-hexadecanoyl, iso-C17) + Glycerol 3-phosphate → CMP + proton + Phosphatidylglycerophosphate (15-methyl-hexadecanoyl, iso-C17)  (cytosol)
   Genes: WP_001052980.1 or IEK_RS08820

125. isoheptadecanoyl-Phosphatidylglycerophosphate phosphohydrolase (PGPPI17), EC 3.1.3.27
   Water + Phosphatidylglycerophosphate (15-methyl-hexadecanoyl, iso-C17) → Phosphatidylglycerol (15-methyl-hexadecanoyl, iso-C17) + hydrogenphosphate  (cytosol)
   Genes: WP_000665097.1 or (IEK_RS16035 or IEK_RS03895 or IEK_RS20585)

126. isoheptadecanoyl-CDPdiacylglycerol-serine O-phosphatidyltransferase (PSSAI17), EC 2.7.8.8
   CDP-1,2-diisoheptadecanoylglycerol (15-methyl-hexadecanoyl, iso-C17) + L-serine → CMP + proton + Phosphatidylserine (15-methyl-hexadecanoyl, iso-C17)  (cytosol)
   Genes: WP_000285424.1 or IEK_RS22020 or WP_033659275.1 or IEK_RS19920

127. isoheptadecanoyl-phosphatidylserine decarboxylase (PSDI17), EC 4.1.1.65
   proton + Phosphatidylserine (15-methyl-hexadecanoyl, iso-C17) → Carbon dioxide + Phosphatidylethanolamine (15-methyl-hexadecanoyl, iso-C17)  (cytosol)
   Genes: IEK_RS05920 or WP_001254986.1

128. isoheptadecanoyl-phosphatidic acid phosphatase (PAI17P), EC 3.1.3.4
   Water + 1,2-diisoheptadecanoyl-sn-glycerol 3-phosphate (15-methyl-hexadecanoyl, iso-C17) → 1,2-Diisoheptadecanoyl-sn-glycerol + hydrogenphosphate  (cytosol)

129. isoheptadecanoyl-Diacylglycerol kinase (IHDGK), EC 2.7.1.107
   1,2-Diisoheptadecanoyl-sn-glycerol + ATP → ADP + proton + 1,2-diisoheptadecanoyl-sn-glycerol 3-phosphate (15-methyl-hexadecanoyl, iso-C17)  (cytosol)
   Genes: WP_000977668.1 or IEK_RS06100 or WP_000715513.1 or WP_000085758.1

130. glycerol-3-phosphate cytidylyltransferase (G3PCT), EC 2.7.7.39
   CTP + Glycerol 3-phosphate + proton → CDPglycerol + Diphosphate  (cytosol)

131. Glycerol-3-Phosphate Dehydrogenase (NAD) (G3PD1), EC 1.1.1.94
   Glycerol 3-phosphate + Nicotinamide adenine dinucleotide ⇌ Dihydroxyacetone phosphate + proton + Nicotinamide adenine dinucleotide - reduced  (cytosol)
   Genes: IEK_RS19490 or IEK_RS19490

132. Alkaline Phosphatase (ALKP), EC 3.1.3.1
   Dihydroxyacetone phosphate + Water → glycerone + hydrogenphosphate  (cytosol)
   Genes: IEK_RS12540 or WP_000714919.1 or WP_000981473.1 or WP_000418929.1 or WP_000455364.1 or IEK_RS05880 or WP_000435004.1 or WP_000085634.1 or WP_000434869.1

133. dihydroxyacetone kinase (DHAK), EC 2.7.1.29
   ATP + glycerone → ADP + Dihydroxyacetone phosphate + proton  (cytosol)
   Genes: WP_001164444.1 or IEK_RS01585

134. Acyl-CoA:glycerone-phosphate O-acyltransferase (GPOAT)
   Acyl coenzyme A + Dihydroxyacetone phosphate ⇌ 1-acylglycerone 3-phosphate(2-) + Coenzyme A + proton  (cytosol)
   Genes: IEK_RS00830 or WP_001121528.1

135. glycerol-3-phosphate dehydrogenase (NADP) (G3PD2), EC 1.1.1.94
   Glycerol 3-phosphate + Nicotinamide adenine dinucleotide phosphate → Dihydroxyacetone phosphate + proton + Nicotinamide adenine dinucleotide phosphate - reduced  (cytosol)
   Genes: IEK_RS19490 or IEK_RS19490

136. glycerol-3-phosphate dehydrogenase (ubiquinone-8) (G3PD5), EC 1.1.99.5
   Glycerol 3-phosphate + Ubiquinone-8 → Dihydroxyacetone phosphate + Ubiquinol-8  (cytosol)
   Genes: WP_000672822.1

137. glycerol-3-phosphate dehydrogenase (menaquinone-8) (G3PD6), EC 1.1.99.5
   Glycerol 3-phosphate + Menaquinone 8 → Dihydroxyacetone phosphate + Menaquinol 8  (cytosol)
   Genes: IEK_RS21720

138. glycerol-3-phosphate dehydrogenase (demethylmenaquinone-8) (G3PD7), EC 1.1.99.5
   2-Demethylmenaquinone 8 + Glycerol 3-phosphate → 2-Demethylmenaquinol 8 + Dihydroxyacetone phosphate  (cytosol)
   Genes: IEK_RS21720

139. glycerol 3 phosphate dehydrogenase FAD irreversible (G3PD8i)
   Flavin adenine dinucleotide oxidized + Glycerol 3-phosphate → Dihydroxyacetone phosphate + Flavin adenine dinucleotide reduced  (cytosol)
   Genes: IEK_RS21720 or WP_000672822.1

140. Phosphatidylserine syntase (n-C14:0) (PSSA140), EC 2.7.8.8
   CDP-1,2-ditetradecanoylglycerol + L-serine → CMP + proton + phosphatidylserine (ditetradecanoyl, n-C14:0)  (cytosol)
   Genes: IEK_RS19920 or WP_033659275.1 or WP_000285424.1 or IEK_RS22020

141. Phosphatidylserine decarboxylase (n-C14:0) (PSD140), EC 4.1.1.65
   proton + phosphatidylserine (ditetradecanoyl, n-C14:0) → Carbon dioxide + phosphatidylethanolamine (ditetradecanoyl, n-C14:0)  (cytosol)
   Genes: IEK_RS05920 or WP_001254986.1

142. anteisopentadecanoyl-UDP-glucosyltransferase (monoglucosyl) (AIPDUDPMG)
   1,2-Dianteisopentadecanoyl-sn-glycerol + UDPglucose ⇌ proton + Monoglucosyl-1,2 dianteisopentadecanoylglycerol + UDP  (cytosol)
   Genes: IEK_RS24285

143. anteisopentadecanoyl-UDP-glucosyltransferase (diglucosyl) (AIPDUDPG)
   Monoglucosyl-1,2 dianteisopentadecanoylglycerol + UDPglucose ⇌ Diglucosyl-1,2 dianteisopentadecanoylglycerol + proton + UDP  (cytosol)
   Genes: IEK_RS24285

144. apolipoprotein N acyl transferase (APAT), EC 2.3.1.-
   Acetyl-CoA + Water + 2,3,4,5-Tetrahydrodipicolinate ⇌ N Acetyl L 2 amino 6 oxopimelate + Coenzyme A  (cytosol)
   Genes: 1053192.3.1542.peg

145. 6-carboxyhexanoate-CoA ligase (CHCOAL), EC 6.2.1.14
   ATP + Coenzyme A + Pimelate → AMP + Pimeloyl-CoA + Diphosphate  (cytosol)

146. CTP:D-fructose-6-phosphate 1-phosphotransferase (CTPF6PT)
   CTP + D-Fructose 6-phosphate ⇌ CDP + D-Fructose 1,6-bisphosphate + proton  (cytosol)
   Genes: WP_000148219.1 or IEK_RS00305 or IEK_RS00310

147. 1,2-Diacyl-3-beta-D-galactosyl-sn-glycerol acylhydrolase (DABGGAH)
   D-Galactosyldiacylglycerol + 2 Water ⇌ Galactosylglycerol + 2 R total + 2 proton  (cytosol)
   Genes: IEK_RS14695

148. diacylglycerol kinase (n-C12:0) (DAGK120), EC 2.7.1.107
   1,2-Diacyl-sn-glycerol (didodecanoyl, n-C12:0) + ATP → ADP + proton + 1,2-didodecanoyl-sn-glycerol 3-phosphate  (cytosol)
   Genes: WP_000977668.1 or IEK_RS06100 or WP_000715513.1 or WP_000085758.1

149. diacylglycerol kinase (n-C14:0) (DAGK140), EC 2.7.1.107
   1,2-Diacyl-sn-glycerol (ditetradecanoyl, n-C14:0) + ATP → ADP + proton + 1,2-ditetradecanoyl-sn-glycerol 3-phosphate  (cytosol)
   Genes: IEK_RS06100 or WP_000977668.1 or WP_000085758.1 or WP_000715513.1

150. diacylglycerol kinase (n-C14:1) (DAGK141), EC 2.7.1.107
   1,2-Diacyl-sn-glycerol (ditetradec-7-enoyl, n-C14:1) + ATP → ADP + proton + 1,2-ditetradec-7-enoyl-sn-glycerol 3-phosphate  (cytosol)
   Genes: WP_000085758.1 or WP_000715513.1 or IEK_RS06100 or WP_000977668.1

151. diacylglycerol kinase (n-C16:0) (DAGK160), EC 2.7.1.107
   1,2-Diacyl-sn-glycerol (dihexadecanoyl, n-C16:0) + ATP → ADP + proton + 1,2-dihexadecanoyl-sn-glycerol 3-phosphate  (cytosol)
   Genes: WP_000715513.1 or WP_000085758.1 or WP_000977668.1 or IEK_RS06100

152. diacylglycerol kinase (n-C16:1) (DAGK161), EC 2.7.1.107
   1,2-Diacyl-sn-glycerol (dihexadec-9-enoyl, n-C16:1) + ATP → ADP + proton + 1,2-dihexadec-9-enoyl-sn-glycerol 3-phosphate  (cytosol)
   Genes: WP_000977668.1 or IEK_RS06100 or WP_000715513.1 or WP_000085758.1

153. diacylglycerol kinase (n-C18:1) (DAGK181), EC 2.7.1.107
   1,2-Diacyl-sn-glycerol (dioctadec-11-enoyl, n-C18:1) + ATP → ADP + proton + 1,2-dioctadec-11-enoyl-sn-glycerol 3-phosphate  (cytosol)
   Genes: WP_000715513.1 or WP_000085758.1 or IEK_RS06100 or WP_000977668.1

154. Ethanolamine-Phosphate Cytidylyltransferase (EPCTX), EC 2.7.7.14
   (2-Aminoethyl)phosphonate + CTP + proton → CMP-2-aminoethylphosphonate + Diphosphate  (cytosol)
   Genes: IEK_RS05950

155. Glycerophosphodiester Phosphodiesterase (Glycerophosphocholine) (GPDDA1), EC 3.1.4.2, 3.1.4.46
   sn-Glycero-3-phosphocholine + Water → Choline + Glycerol 3-phosphate + proton  (cytosol)
   Genes: (IEK_RS00985 or WP_001226355.1 or IEK_RS06860 or WP_001164746.1 or WP_000724033.1 or IEK_RS23805) or (IEK_RS14120 or IEK_RS10335)

156. Choline dehydrogenase (NADP) (CHOLDH)
   Choline + Nicotinamide adenine dinucleotide phosphate ⇌ betaine aldehyde + proton + Nicotinamide adenine dinucleotide phosphate - reduced  (cytosol)
   Genes: WP_000643940.1 or WP_000645240.1 or IEK_RS05765 or WP_001215028.1 or WP_001158488.1 or IEK_RS14205 or IEK_RS16245

157. Phosphatidylcholine:Sterol O-Acyltransferase (HMR_0634), EC 2.3.1.43
   cholesterol + Phosphatidylcholine → lysophosphatidylcholine + cholesterol ester  (cytosol)
   Genes: IEK_RS07105 or WP_001077303.1

158. Lysolecithin 2,3-acylmutase (LPCHOL23AM)
   2-Acyl-Sn-Glycero-3-Phosphocholine ⇌ lysophosphatidylcholine  (cytosol)
   Genes: WP_000521472.1 or IEK_RS25785

159. Lysoplasmalogen Ethanolamine Phosphohydrolase (HMR_7606), EC 3.1.4.38
   1-(1-Alkenyl)-Sn-Glycero-3-Phosphoethanolamine + Water → 1-(1-Alkenyl)-Sn-Glycerol + O-phosphonatoethanaminium(1-) + proton  (cytosol)
   Genes: WP_000837526.1

160. Phosphoethanolamine Cytidyltransferase (PETHCT), EC 2.7.7.14
   CTP + O-phosphonatoethanaminium(1-) + proton → CDP-ethanolamine(1-) + Diphosphate  (cytosol)
   Genes: IEK_RS05950

161. Alkyl Acylglycerol Phosphoethanolamine Transferase (AGLPET)
   1-alkyl 2-acylglycerol + CDP-ethanolamine(1-) + proton → 1-alkyl 2-acylglycerol 3-phosphoethanolamine + CMP + Water  (cytosol)
   Genes: WP_000893065.1 or IEK_RS08165

162. anteisopentadecanoyl-Diacylglycerol kinase (IAPDGK), EC 2.7.1.107
   1,2-Dianteisopentadecanoyl-sn-glycerol + ATP → ADP + proton + 1,2-dianteisopentadecanoyl-sn-glycerol 3-phosphate (12-methyl-tetradecanoyl, anteiso-C15)  (cytosol)
   Genes: WP_000715513.1 or WP_000085758.1 or IEK_RS06100 or WP_000977668.1

163. isohexadecanoyl-Diacylglycerol kinase (IHXDGK), EC 2.7.1.107
   1,2-Diisohexadecanoyl-sn-glycerol + ATP → ADP + proton + 1,2-diisohexadecanoyl-sn-glycerol 3-phosphate (14-methyl-pentadecanoyl, iso-C16)  (cytosol)
   Genes: WP_000715513.1 or WP_000085758.1 or IEK_RS06100 or WP_000977668.1

164. isopentadecanoyl-Diacylglycerol kinase (IPDGK), EC 2.7.1.107
   1,2-Diisopentadecanoyl-sn-glycerol + ATP → ADP + proton + 1,2-diisopentadecanoyl-sn-glycerol 3-phosphate (13-methyl-tetradecanoyl, iso-C15)  (cytosol)
   Genes: IEK_RS06100 or WP_000977668.1 or WP_000715513.1 or WP_000085758.1

165. isotetradecanoyl-Diacylglycerol kinase (ITDGK), EC 2.7.1.107
   1,2-Diisotetradecanoyl-sn-glycerol + ATP → ADP + proton + 1,2-diisotetradecanoyl-sn-glycerol 3-phosphate (12-methyl-tridecanoyl, iso-C14)  (cytosol)
   Genes: WP_000977668.1 or IEK_RS06100 or WP_000715513.1 or WP_000085758.1

166. Lysophospholipase L1 (2-acylglycerophosphoethanolamine, n-C12:0) (LPLIPAL1E120), EC 3.1.1.5
   1-Acyl-sn-glycero-3-phosphoethanolamine (n-C12:0) + Water → laurate + sn-Glycero-3-phosphoethanolamine + proton  (cytosol)
   Genes: IEK_RS18105 or IEK_RS03905

167. Glycerophosphodiester phosphodiesterase (Glycerophosphoethanolamine) (GPDDA2), EC 3.1.4.46
   sn-Glycero-3-phosphoethanolamine + Water → Ethanolamine + Glycerol 3-phosphate + proton  (cytosol)
   Genes: (IEK_RS00985 or WP_001164746.1 or WP_000724033.1 or IEK_RS23805 or WP_001226355.1 or IEK_RS06860) or (IEK_RS10335 or IEK_RS14120)

168. Lysophospholipase L1 (2-acylglycerophosphoethanolamine, n-C14:0) (LPLIPAL1E140), EC 3.1.1.5
   1-Acyl-sn-glycero-3-phosphoethanolamine (n-C14:0) + Water → sn-Glycero-3-phosphoethanolamine + proton + tetradecanoate (n-C14:0)  (cytosol)
   Genes: IEK_RS03905 or IEK_RS18105

169. Lysophospholipase L1 (2-acylglycerophosphoethanolamine, n-C14:1) (LPLIPAL1E141), EC 3.1.1.5
   1-Acyl-sn-glycero-3-phosphoethanolamine (n-C14:1) + Water → sn-Glycero-3-phosphoethanolamine + proton + tetradecenoate (n-C14:1)  (cytosol)
   Genes: IEK_RS18105 or IEK_RS03905

170. Lysophospholipase L1 (2-acylglycerophosphoethanolamine, n-C16:0) (LPLIPAL1E160), EC 3.1.1.5
   1-Acyl-sn-glycero-3-phosphoethanolamine (n-C16:0) + Water → sn-Glycero-3-phosphoethanolamine + proton + Hexadecanoate (n-C16:0)  (cytosol)
   Genes: IEK_RS03905 or IEK_RS18105

171. Lysophospholipase L1 (2-acylglycerophosphoethanolamine, n-C16:1) (LPLIPAL1E161), EC 3.1.1.5
   1-Acyl-sn-glycero-3-phosphoethanolamine (n-C16:1) + Water → sn-Glycero-3-phosphoethanolamine + proton + Hexadecenoate (n-C16:1)  (cytosol)
   Genes: IEK_RS03905 or IEK_RS18105

172. Lysophospholipase L1 (2-acylglycerophosphoethanolamine, n-C18:0) (LPLIPAL1E180), EC 3.1.1.5
   1-Acyl-sn-glycero-3-phosphoethanolamine (n-C18:0) + Water → sn-Glycero-3-phosphoethanolamine + proton + octadecanoate (n-C18:0)  (cytosol)
   Genes: IEK_RS18105 or IEK_RS03905

173. Lysophospholipase L1 (2-acylglycerophosphoethanolamine, n-C18:1) (LPLIPAL1E181), EC 3.1.1.5
   1-Acyl-sn-glycero-3-phosphoethanolamine (n-C18:1) + Water → sn-Glycero-3-phosphoethanolamine + proton + octadecenoate (n-C18:1)  (cytosol)
   Genes: IEK_RS03905 or IEK_RS18105

174. Lysophospholipase L1 (2-acylglycerophosphoglycerol, n-C12:0) (LPLIPAL1G120), EC 3.1.1.5
   1-Acyl-sn-glycero-3-phosphoglycerol (n-C12:0) + Water → laurate + Glycerophosphoglycerol + proton  (cytosol)
   Genes: IEK_RS18105 or IEK_RS03905

175. Glycerophosphodiester phosphodiesterase (Glycerophosphoglycerol) (GPDDA4), EC 3.1.4.46
   Glycerophosphoglycerol + Water → Glycerol 3-phosphate + Glycerol + proton  (cytosol)
   Genes: (IEK_RS00985 or WP_001226355.1 or IEK_RS06860 or IEK_RS23805 or WP_001164746.1 or WP_000724033.1) or (IEK_RS10335 or IEK_RS14120)

176. Lysophospholipase L1 (2-acylglycerophosphoglycerol, n-C14:0) (LPLIPAL1G140), EC 3.1.1.5
   1-Acyl-sn-glycero-3-phosphoglycerol (n-C14:0) + Water → Glycerophosphoglycerol + proton + tetradecanoate (n-C14:0)  (cytosol)
   Genes: IEK_RS18105 or IEK_RS03905

177. Lysophospholipase L1 (2-acylglycerophosphoglycerol, n-C14:1) (LPLIPAL1G141), EC 3.1.1.5
   1-Acyl-sn-glycero-3-phosphoglycerol (n-C14:1) + Water → Glycerophosphoglycerol + proton + tetradecenoate (n-C14:1)  (cytosol)
   Genes: IEK_RS18105 or IEK_RS03905

178. Lysophospholipase L1 (2-acylglycerophosphoglycerol, n-C16:0) (LPLIPAL1G160), EC 3.1.1.5
   1-Acyl-sn-glycero-3-phosphoglycerol (n-C16:0) + Water → Glycerophosphoglycerol + proton + Hexadecanoate (n-C16:0)  (cytosol)
   Genes: IEK_RS18105 or IEK_RS03905

179. Lysophospholipase L1 (2-acylglycerophosphoglycerol, n-C16:1) (LPLIPAL1G161), EC 3.1.1.5
   1-Acyl-sn-glycero-3-phosphoglycerol (n-C16:1) + Water → Glycerophosphoglycerol + proton + Hexadecenoate (n-C16:1)  (cytosol)
   Genes: IEK_RS18105 or IEK_RS03905

180. Lysophospholipase L1 (2-acylglycerophosphoglycerol, n-C18:0) (LPLIPAL1G180), EC 3.1.1.5
   1-Acyl-sn-glycero-3-phosphoglycerol (n-C18:0) + Water → Glycerophosphoglycerol + proton + octadecanoate (n-C18:0)  (cytosol)
   Genes: IEK_RS18105 or IEK_RS03905

181. Lysophospholipase L1 (2-acylglycerophosphoglycerol, n-C18:1) (LPLIPAL1G181), EC 3.1.1.5
   1-Acyl-sn-glycero-3-phosphoglycerol (n-C18:1) + Water → Glycerophosphoglycerol + proton + octadecenoate (n-C18:1)  (cytosol)
   Genes: IEK_RS18105 or IEK_RS03905

182. Lysophospholipase L2 (2-acylglycerophosphotidate, n-C12:0) (LPLIPAL2A120), EC 3.1.1.5
   2-dodecanoyl-sn-glycerol 3-phosphate + Water → laurate + Glycerol 3-phosphate + 2 proton  (cytosol)
   Genes: IEK_RS03905 or IEK_RS18105

183. Lysophospholipase L2 (2-acylglycerophosphotidate, n-C14:0) (LPLIPAL2A140), EC 3.1.1.5
   2-tetradecanoyl-sn-glycerol 3-phosphate + Water → Glycerol 3-phosphate + 2 proton + tetradecanoate (n-C14:0)  (cytosol)
   Genes: IEK_RS18105 or IEK_RS03905

184. Lysophospholipase L2 (2-acylglycerophosphotidate, n-C14:1) (LPLIPAL2A141), EC 3.1.1.5
   2-tetradec-7-enoyl-sn-glycerol 3-phosphate + Water → Glycerol 3-phosphate + 2 proton + tetradecenoate (n-C14:1)  (cytosol)
   Genes: IEK_RS18105 or IEK_RS03905

185. Lysophospholipase L2 (2-acylglycerophosphotidate, n-C16:0) (LPLIPAL2A160), EC 3.1.1.5
   2-hexadecanoyl-sn-glycerol 3-phosphate + Water → Glycerol 3-phosphate + 2 proton + Hexadecanoate (n-C16:0)  (cytosol)
   Genes: IEK_RS18105 or IEK_RS03905

186. Lysophospholipase L2 (2-acylglycerophosphotidate, n-C16:1) (LPLIPAL2A161), EC 3.1.1.5
   2-hexadec-9-enoyl-sn-glycerol 3-phosphate + Water → Glycerol 3-phosphate + 2 proton + Hexadecenoate (n-C16:1)  (cytosol)
   Genes: IEK_RS03905 or IEK_RS18105

187. Lysophospholipase L2 (2-acylglycerophosphotidate, n-C18:0) (LPLIPAL2A180), EC 3.1.1.5
   2-octadecanoyl-sn-glycerol 3-phosphate + Water → Glycerol 3-phosphate + 2 proton + octadecanoate (n-C18:0)  (cytosol)
   Genes: IEK_RS03905 or IEK_RS18105

188. Lysophospholipase L2 (2-acylglycerophosphotidate, n-C18:1) (LPLIPAL2A181), EC 3.1.1.5
   2-octadec-11-enoyl-sn-glycerol 3-phosphate + Water → Glycerol 3-phosphate + 2 proton + octadecenoate (n-C18:1)  (cytosol)
   Genes: IEK_RS18105 or IEK_RS03905

189. Lysophospholipase L2 (2-acylglycerophosphoethanolamine, n-C12:0) (LPLIPAL2E120), EC 3.1.1.5
   2-Acyl-sn-glycero-3-phosphoethanolamine (n-C12:0) + Water → laurate + sn-Glycero-3-phosphoethanolamine + proton  (cytosol)
   Genes: IEK_RS18105 or IEK_RS03905

190. Lysophospholipase L2 (2-acylglycerophosphoethanolamine, n-C14:0) (LPLIPAL2E140), EC 3.1.1.5
   2-Acyl-sn-glycero-3-phosphoethanolamine (n-C14:0) + Water → sn-Glycero-3-phosphoethanolamine + proton + tetradecanoate (n-C14:0)  (cytosol)
   Genes: IEK_RS03905 or IEK_RS18105

191. Lysophospholipase L2 (2-acylglycerophosphoethanolamine, n-C14:1) (LPLIPAL2E141), EC 3.1.1.5
   2-Acyl-sn-glycero-3-phosphoethanolamine (n-C14:1) + Water → sn-Glycero-3-phosphoethanolamine + proton + tetradecenoate (n-C14:1)  (cytosol)
   Genes: IEK_RS18105 or IEK_RS03905

192. Lysophospholipase L2 (2-acylglycerophosphoethanolamine, n-C16:0) (LPLIPAL2E160), EC 3.1.1.5
   2-Acyl-sn-glycero-3-phosphoethanolamine (n-C16:0) + Water → sn-Glycero-3-phosphoethanolamine + proton + Hexadecanoate (n-C16:0)  (cytosol)
   Genes: IEK_RS03905 or IEK_RS18105

193. Lysophospholipase L2 (2-acylglycerophosphoethanolamine, n-C16:1) (LPLIPAL2E161), EC 3.1.1.5
   2-Acyl-sn-glycero-3-phosphoethanolamine (n-C16:1) + Water → sn-Glycero-3-phosphoethanolamine + proton + Hexadecenoate (n-C16:1)  (cytosol)
   Genes: IEK_RS18105 or IEK_RS03905

194. Lysophospholipase L2 (2-acylglycerophosphoethanolamine, n-C18:0) (LPLIPAL2E180), EC 3.1.1.5
   2-Acyl-sn-glycero-3-phosphoethanolamine (n-C18:0) + Water → sn-Glycero-3-phosphoethanolamine + proton + octadecanoate (n-C18:0)  (cytosol)
   Genes: IEK_RS03905 or IEK_RS18105

195. Lysophospholipase L2 (2-acylglycerophosphoethanolamine, n-C18:1) (LPLIPAL2E181), EC 3.1.1.5
   2-Acyl-sn-glycero-3-phosphoethanolamine (n-C18:1) + Water → sn-Glycero-3-phosphoethanolamine + proton + octadecenoate (n-C18:1)  (cytosol)
   Genes: IEK_RS18105 or IEK_RS03905

196. Lysophospholipase L2 (2-acylglycerophosphoglycerol, n-C12:0) (LPLIPAL2G120), EC 3.1.1.5
   2-Acyl-sn-glycero-3-phosphoglycerol (n-C12:0) + Water → laurate + Glycerophosphoglycerol + proton  (cytosol)
   Genes: IEK_RS03905 or IEK_RS18105

197. Lysophospholipase L2 (2-acylglycerophosphoglycerol, n-C14:0) (LPLIPAL2G140), EC 3.1.1.5
   2-Acyl-sn-glycero-3-phosphoglycerol (n-C14:0) + Water → Glycerophosphoglycerol + proton + tetradecanoate (n-C14:0)  (cytosol)
   Genes: IEK_RS18105 or IEK_RS03905

198. Lysophospholipase L2 (2-acylglycerophosphoglycerol, n-C14:1) (LPLIPAL2G141), EC 3.1.1.5
   2-Acyl-sn-glycero-3-phosphoglycerol (n-C14:1) + Water → Glycerophosphoglycerol + proton + tetradecenoate (n-C14:1)  (cytosol)
   Genes: IEK_RS03905 or IEK_RS18105

199. Lysophospholipase L2 (2-acylglycerophosphoglycerol, n-C16:0) (LPLIPAL2G160), EC 3.1.1.5
   2-Acyl-sn-glycero-3-phosphoglycerol (n-C16:0) + Water → Glycerophosphoglycerol + proton + Hexadecanoate (n-C16:0)  (cytosol)
   Genes: IEK_RS18105 or IEK_RS03905

200. Lysophospholipase L2 (2-acylglycerophosphoglycerol, n-C16:1) (LPLIPAL2G161), EC 3.1.1.5
   2-Acyl-sn-glycero-3-phosphoglycerol (n-C16:1) + Water → Glycerophosphoglycerol + proton + Hexadecenoate (n-C16:1)  (cytosol)
   Genes: IEK_RS18105 or IEK_RS03905

201. Lysophospholipase L2 (2-acylglycerophosphoglycerol, n-C18:0) (LPLIPAL2G180), EC 3.1.1.5
   2-Acyl-sn-glycero-3-phosphoglycerol (n-C18:0) + Water → Glycerophosphoglycerol + proton + octadecanoate (n-C18:0)  (cytosol)
   Genes: IEK_RS18105 or IEK_RS03905

202. Lysophospholipase L2 (2-acylglycerophosphoglycerol, n-C18:1) (LPLIPAL2G181), EC 3.1.1.5
   2-Acyl-sn-glycero-3-phosphoglycerol (n-C18:1) + Water → Glycerophosphoglycerol + proton + octadecenoate (n-C18:1)  (cytosol)
   Genes: IEK_RS03905 or IEK_RS18105

203. CTP:N-methylethanolamine-phosphate cytidylyltransferase (MEAPCT)
   N-methylethanolaminium phosphate(1-) + CTP + proton ⇌ CDP-N-methylethanolamine + Diphosphate  (cytosol)
   Genes: WP_000288308.1 or IEK_RS26195